Squalene and cholesterol synthesis in Enterococcus casseliflavus EC10
Subsystem of AGORA2 Enterococcus casseliflavus EC10, a genome-scale metabolic model of Enterococcus casseliflavus EC10, version 2.01. It holds 7 reactions and 19 genes.

1. (2E,6E)-farnesyl-diphosphate diphosphate-lyase(alpha-farnesene-forming) (FDPDPL)
   Farnesyl diphosphate ⇌ alpha-Farnesene + Diphosphate  (cytosol)
   Genes: aroC or ECAG_RS04735

2. Hydroxymethylglutaryl CoA reductase (ir) (HMGCOARxi), EC 1.1.1.88
   2 proton + Hydroxymethylglutaryl-CoA + 2 Nicotinamide adenine dinucleotide - reduced → Coenzyme A + (R)-mevalonate + 2 Nicotinamide adenine dinucleotide  (cytosol)
   Genes: ECAG_RS12430

3. Mevalonate Kinase (ATP) Cytosol (MEVK1c)
   ATP + (R)-mevalonate → (R)-5-phosphonatomevalonate(3-) + ADP + proton  (cytosol)
   Genes: (WP_016609858.1 or ECAG_RS09915) or (WP_005228183.1 or ECAG_RS10115 or WP_005231213.1 or WP_005230455.1 or ECAG_RS01910 or ECAG_RS15310)

4. Phosphomevalonate Kinase, Cytosol (PMEVKc)
   (R)-5-phosphonatomevalonate(3-) + ATP → (R)-5-Diphosphomevalonate + ADP  (cytosol)
   Genes: P0G38_RS02530 or ECAG_RS09905

5. Diphosphomevalonate Decarboxylase, Cytosol (DPMVDc)
   (R)-5-Diphosphomevalonate + ATP → ADP + Carbon dioxide + Isopentenyl diphosphate + hydrogenphosphate  (cytosol)
   Genes: (ECAG_RS09910 or WP_005228088.1) or WP_005229109.1

6. Isopentenyl-Diphosphate D-Isomerase (IPDDI), EC 5.3.3.2
   Isopentenyl diphosphate ⇌ Dimethylallyl diphosphate  (cytosol)
   Genes: ECAG_RS09900

7. Hydroxymethylglutaryl CoA synthase (HMGCOAS), EC 2.3.3.10
   Coenzyme A + proton + Hydroxymethylglutaryl-CoA ⇌ Acetoacetyl-CoA + Acetyl-CoA + Water  (cytosol)
   Genes: ECAG_RS12420 or WP_005229247.1

Genes: ECAG_RS09910, WP_005228088.1, WP_005229109.1, aroC, ECAG_RS04735, ECAG_RS12430, ECAG_RS12420, WP_005229247.1, ECAG_RS09900, WP_016609858.1, ECAG_RS09915, WP_005228183.1, ECAG_RS10115, WP_005231213.1, WP_005230455.1, ECAG_RS01910, ECAG_RS15310, P0G38_RS02530, ECAG_RS09905